Pyrimidine synthesis in Shigella flexneri K 304
Subsystem of AGORA2 Shigella flexneri K 304, a genome-scale metabolic model of Shigella flexneri K 304, version 2.01. It holds 23 reactions and 17 genes.

1. Carbamoyl-Phosphate Synthase (Glutamine-Hydrolysing) (CBPS), EC 6.3.5.5
   2 ATP + L-glutamine + Water + Bicarbonate => 2 ADP + Carbamoyl phosphate + L-glutamate + 2 proton + hydrogenphosphate  (cytosol)
   Genes: 766149.3.137_4.peg or 766149.3.138_1.peg

2. aspartate carbamoyltransferase (ASPCT), EC 2.1.3.2
   L-aspartate + Carbamoyl phosphate => N-Carbamoyl-L-aspartate + proton + hydrogenphosphate  (cytosol)
   Genes: 766149.3.5187_5.peg

3. Dihydroorotase (DHORTS), EC 3.5.2.3
   (S)-dihydroorotate + Water <=> N-Carbamoyl-L-aspartate + proton  (cytosol)
   Genes: 766149.3.1465_6.peg

4. CTP Synthase (Glutamine) (CTPS2), EC 6.3.4.2
   ATP + L-glutamine + Water + UTP => ADP + CTP + L-glutamate + 2 proton + hydrogenphosphate  (cytosol)
   Genes: 766149.3.3531_19.peg

5. dihydoorotic acid dehydrogenase (quinone8) (DHORD2), EC 1.3.5.2
   (S)-dihydroorotate + Ubiquinone-8 => Orotate + Ubiquinol-8  (cytosol)
   Genes: 766149.3.1249_12.peg

6. Orotidine-5-phosphate pyrophosphate phosphoribosyltransferase (OROTPT), EC 2.4.2.10
   Orotate + 5-Phospho-alpha-D-ribose 1-diphosphate => Orotidine 5-phosphate + Diphosphate  (cytosol)
   Genes: 766149.3.4680_13.peg

7. Orotidine-5-Phosphate Decarboxylase (OMPDC), EC 4.1.1.23
   proton + Orotidine 5-phosphate => Carbon dioxide + UMP  (cytosol)
   Genes: 766149.3.1719_14.peg

8. dihydroorotic acid (menaquinone-8) (DHORD5), EC 1.3.5.2
   (S)-dihydroorotate + Menaquinone 8 => Menaquinol 8 + Orotate  (cytosol)
   Genes: 766149.3.1249_12.peg

9. Uridine Kinase (ATP:Uridine) (URIK1), EC 2.7.1.213, 2.7.1.48
   ATP + Uridine => ADP + proton + UMP  (cytosol)
   Genes: SFK304_RS13350

10. cytidine kinase (dCTP:Cytidine) (URIK10), EC 2.7.1.48
   Cytidine + dCTP => CMP + dCDP + proton  (cytosol)
   Genes: SFK304_RS13350

11. cytidine kinase (dUTP:Cytidine) (URIK11), EC 2.7.1.48
   Cytidine + dUTP => CMP + dUDP + proton  (cytosol)
   Genes: SFK304_RS13350

12. cytidine kinase (dATP:Cytidine) (URIK12), EC 2.7.1.48
   Cytidine + dATP => CMP + dADP + proton  (cytosol)
   Genes: SFK304_RS13350

13. cytidine kinase (dGTP:Cytidine) (URIK13), EC 2.7.1.48
   Cytidine + dGTP => CMP + dGDP + proton  (cytosol)
   Genes: SFK304_RS13350

14. cytidine kinase (dTTP:Cytidine) (URIK14), EC 2.7.1.48
   Cytidine + dTTP => CMP + dTDP + proton  (cytosol)
   Genes: SFK304_RS13350

15. uridine kinase (GTP:Uridine) (URIK2), EC 2.7.1.48
   GTP + Uridine => GDP + proton + UMP  (cytosol)
   Genes: SFK304_RS13350

16. uridine kinase (ITP:Uridine) (URIK3), EC 2.7.1.48
   ITP(3-) + Uridine => proton + IDP(3-) + UMP  (cytosol)
   Genes: SFK304_RS13350

17. uridine kinase (UTP:Uridine) (URIK4), EC 2.7.1.48
   Uridine + UTP => proton + UDP + UMP  (cytosol)
   Genes: SFK304_RS13350

18. uridine kinase (dCTP:Uridine) (URIK5), EC 2.7.1.48
   dCTP + Uridine => dCDP + proton + UMP  (cytosol)
   Genes: SFK304_RS13350

19. uridine kinase (dUTP:Uridine) (URIK6), EC 2.7.1.48
   dUTP + Uridine => dUDP + proton + UMP  (cytosol)
   Genes: SFK304_RS13350

20. uridine kinase (dATP:Uridine) (URIK7), EC 2.7.1.48
   dATP + Uridine => dADP + proton + UMP  (cytosol)
   Genes: SFK304_RS13350

21. uridine kinase (dGTP:Uridine) (URIK8), EC 2.7.1.48
   dGTP + Uridine => dGDP + proton + UMP  (cytosol)
   Genes: SFK304_RS13350

22. uridine kinase (dTTP:Uridine) (URIK9), EC 2.7.1.48
   dTTP + Uridine => dTDP + proton + UMP  (cytosol)
   Genes: SFK304_RS13350

23. yUMP synthetase (YUMPS), EC 4.2.1.70
   alpha-D-Ribose 5-phosphate + uracil <=> Water + Pseudouridine 5-phosphate  (cytosol)
   Genes: (SFK304_RS19385 and SFK304_RS15060) or (SFK304_RS00840 and SFK304_RS08355 and SFK304_RS14395 and SFK304_RS07360 and SFK304_RS16400 and SFK304_RS07715)